One subsystem of Path2Models BMID000000141849, a genome-scale metabolic model of Staphylothermus marinus (strain ATCC 43588 / DSM 3639 / F1): 8 reactions and 5 genes.
The model assigns no subsystems; reactions are grouped by the KEGG pathway of their KEGG reaction, so a group may be only a fragment of its pathway. Arrows are two-way because the pipeline did not curate directions.

reaction | equation | compartment | EC | gene rule | PMID
magnesium-protoporphyrin-IX 13-monomethyl ester,NADPH:oxygen oxidoreductase (hydroxylating) | 2 H2O + NADP(+) + divinyl protochlorophyllide a ⇌ H(+) + dioxygen + NADPH + 131-oxo-magnesium-protoporphyrin IX 13-monomethyl ester | intracellular | 1.14.13.81 | SMAR_RS03395 or MetaCyc_GHK2_677_MONOMER | -
magnesium-protoporphyrin-IX 13-monomethyl ester,NADPH:oxygen oxidoreductase (hydroxylating) | 2 H2O + NADP(+) + 131-oxo-magnesium-protoporphyrin IX 13-monomethyl ester ⇌ H(+) + dioxygen + NADPH + 131-hydroxy-magnesium-protoporphyrin IX 13-monomethyl ester | intracellular | 1.14.13.81 | SMAR_RS03395 or MetaCyc_GHK2_677_MONOMER | -
magnesium-protoporphyrin-IX 13-monomethyl ester,NADPH:oxygen oxidoreductase (hydroxylating) | H2O + NADP(+) + 131-hydroxy-magnesium-protoporphyrin IX 13-monomethyl ester ⇌ H(+) + dioxygen + NADPH + magnesium-protoporphyrin IX 13-monomethyl ester | intracellular | 1.14.13.81 | SMAR_RS03395 or MetaCyc_GHK2_677_MONOMER | -
R06268 | H2O + an oxidized electron acceptor + magnesium-protoporphyrin IX 13-monomethyl ester ⇌ AH2 + 131-hydroxy-magnesium-protoporphyrin IX 13-monomethyl ester | intracellular | - | SMAR_RS03395 | -
R06269 | AH2 + 131-oxo-magnesium-protoporphyrin IX 13-monomethyl ester ⇌ an oxidized electron acceptor + 131-hydroxy-magnesium-protoporphyrin IX 13-monomethyl ester | intracellular | - | SMAR_RS03395 | -
R06270 | AH2 + divinyl protochlorophyllide a ⇌ an oxidized electron acceptor + 131-oxo-magnesium-protoporphyrin IX 13-monomethyl ester | intracellular | - | SMAR_RS03395 | -
R05224 | 2 H2O + 2 ATP + 2 L-glutamine zwitterion + hydrogenobyrinate ⇌ 2 H(+) + 2 ADP + 2 L-glutamate + 2 phosphate + hydrogenobyrinate a,c-diamide | intracellular | 6.3.5.9 | MetaCyc_GHK2_718_MONOMER | -
L-glutamate:tRNA(Glu) ligase (AMP-forming) | ATP + L-glutamate + tRNA(Glu) ⇌ diphosphate(3-) + AMP + L-glutamyl-tRNA(Glu) | intracellular | 6.1.1.17, 6.1.1.24 | SMAR_RS04245 or MetaCyc_GHK2_844_MONOMER | -

Subsystem: Porphyrin and chlorophyll metabolism